Homologous recombination - Delftia sp. UGAL515B_04
KEGG pathway delu03440
Organism: Delftia sp. UGAL515B_04 (Prokaryotes > Bacteria > Betaproteobacteria > Delftia)
Projected from a reference pathway through KEGG orthologs, so not all of it need apply to this organism.
Only part of this genome's gene assignments is listed here.
Class: Genetic Information Processing > Replication and repair

Genes
pnp (OK021_13485): polyribonucleotide nucleotidyltransferase [K00962; EC 2.7.7.8]
ruvC (OK021_00775): crossover junction endodeoxyribonuclease RuvC [K01159; EC 3.1.21.10]
dnaE (OK021_21605): DNA polymerase III subunit alpha [K02337; EC 2.7.7.7]
dnaN (OK021_05905): DNA polymerase III subunit beta [K02338; EC 2.7.7.7]
holA (OK021_05315): DNA polymerase III subunit delta [K02340; EC 2.7.7.7]
dnaQ (OK021_19355): DNA polymerase III subunit epsilon [K02342; EC 2.7.7.7]
recA (OK021_04095): recombination protein RecA [K03553]
